One subsystem of 23_shewanella_colwelliana_gca_001735525 (hariszaf/metabolic_toy_model), a genome-scale metabolic model of an organism or community that the file does not name: 8 reactions and 7 genes.
The model file names no subsystems; reactions are grouped by the subsystem or pathway that their identifiers have in BiGG, VMH, KEGG or MetaCyc, so a group may be only a fragment of its pathway.

- NADP + 2-C-methyl-D-erythritol4-phosphate <=> NADPH + H+ + 1-deoxy-D-xylulose5-phosphate in the cytosol. 1-Deoxy-D-xylulose-5-phosphate isomeroreductase (EC 1.1.1.267), encoded by ENSB:D6D81Or0a2AzRpL.
- NADH + H+ + 1-Hydroxy-2-methyl-2-butenyl 4-diphosphate => H2O + NAD + DMAPP in the cytosol. 1-hydroxy-2-methyl-2-(E)-butenyl 4-diphosphate reductase (dmpp) (EC 1.17.1.2), encoded by ENSB:p-I0kBwjTZcXJr7.
- CTP + 2-C-methyl-D-erythritol4-phosphate => PPi + 4--cytidine5-diphospho-2-C-methyl-D-erythritol in the cytosol. CTP: 2-C-Methyl-D-erythritol 4-phosphate cytidylyltransferase (EC 2.7.7.60), encoded by ENSB:IhB0gMHxMi_sTOm.
- ATP + 4--cytidine5-diphospho-2-C-methyl-D-erythritol => ADP + H+ + 2-phospho-4--cytidine5-diphospho-2-C-methyl-D-erythritol in the cytosol. ATP:4-(Cytidine 5'-diphospho)-2-C-methyl-D-erythritol 2-phosphotransferase (EC 2.7.1.148), encoded by ENSB:MiATnnH75xK3zvx.
- 2-phospho-4--cytidine5-diphospho-2-C-methyl-D-erythritol <=> CMP + 2-C-methyl-D-erythritol2-4-cyclodiphosphate in the cytosol. 2-Phospho-4-(cytidine 5'-diphospho)-2-C-methyl-D-erythritol CMP-lyase (cyclizing) (EC 4.6.1.12), encoded by ENSB:E2oN4z_3wHil3XY.
- NADPH + H+ + 1-Hydroxy-2-methyl-2-butenyl 4-diphosphate => H2O + NADP + Isopentenyldiphosphate in the cytosol. isopentenyl-diphosphate:NAD(P)+ oxidoreductase (EC 1.17.1.2), encoded by ENSB:p-I0kBwjTZcXJr7.
- Isopentenyldiphosphate + Geranyldiphosphate => PPi + H+ + Farnesyldiphosphate in the cytosol. Geranyl-diphosphate:isopentenyl-diphosphate geranyltrans-transferase (EC 2.5.1.10), encoded by ENSB:_ww3IjvGe1F_lzt.
- 5 Isopentenyldiphosphate + Farnesyldiphosphate => 5 PPi + 5 H+ + Farnesylfarnesylgeraniol in the cytosol. (2E,6E)-farnesyl-diphosphate:isopentenyl-diphosphate farnesyltranstransferase (adding 5 isopentenyl units) (EC 2.5.1.90), encoded by ENSB:gqRRtDtYRRJjrPS.

Subsystem: Terpenoid backbone biosynthesis